Gut microbiome atlas model msp_0414: Nicotinate and nicotinamide metabolism
Organism: Duodenibacillus massiliensis (metagenomic species pangenome msp_0414)
13 reactions.
The model file names no subsystems; reactions are grouped by the subsystem or pathway that their identifiers have in BiGG, VMH, KEGG or MetaCyc, so a group may be only a fragment of its pathway.

1. ATP:NAD+ 2'-phosphotransferase (rxn00077), EC 2.7.1.23
   ATP + NAD -> NADP + ADP  (cytosol)

2. ATP:nicotinamide-nucleotide adenylyltransferase (rxn00105), EC 2.7.7.1, 2.7.7.18
   ATP + Nicotinamide ribonucleotide <-> NAD + PPi  (cytosol)

3. 2,3-Dimethylmalate pyruvate-lyase (rxn00987), EC 4.1.3.32
   2,3-Dimethylmalate -> Pyruvate + Propionate  (cytosol)

4. Nicotinamide-D-ribonucleotide amidohydrolase (rxn01669), EC 3.5.1.42
   H2O + Nicotinamide ribonucleotide -> NH3 + Nicotinate ribonucleotide  (cytosol)

5. Nicotinate D-ribonucleotide:pyrophosphate phosphoribosyltransferase (rxn01265), EC 2.4.2.11
   PPi + Nicotinate ribonucleotide <-> H+ + PRPP + Niacin  (cytosol)

6. Nicotinate D-ribonucleoside:orthophosphate ribosyltransferase (rxn01647), EC 2.4.2.1
   Phosphate + Nicotinate D-ribonucleoside <-> Niacin + Ribose 1-phosphate  (cytosol)

7. N-Ribosylnicotinamide:orthophosphate ribosyltransferase (rxn01646), EC 2.4.2.1
   Phosphate + N-Ribosylnicotinamide <-> Nicotinamide + Ribose 1-phosphate  (cytosol)

8. Nicotinamide amidohydrolase (rxn00938), EC 3.5.1.19
   H2O + Nicotinamide -> NH3 + Niacin  (cytosol)

9. ATP:nicotinamide-nucleotide adenylyltransferase (rxn02155), EC 2.7.7.1, 2.7.7.18
   ATP + Nicotinate ribonucleotide <-> PPi + Deamido-NAD  (cytosol)

10. Deamido-NAD+:L-glutamine amido-ligase (AMP-forming) (rxn00190), EC 6.3.5.1
   H2O + ATP + L-Glutamine + Deamido-NAD -> NAD + PPi + AMP + L-Glutamate  (cytosol)

11. Nicotinate D-ribonucleotide phosphohydrolase (rxn02400), EC 3.1.3.5
   H2O + Nicotinate ribonucleotide -> Phosphate + H+ + Nicotinate D-ribonucleoside  (cytosol)

12. Nicotinamide ribonucleotide phosphohydrolase (rxn01670), EC 3.1.3.5
   H2O + Nicotinamide ribonucleotide -> Phosphate + H+ + N-Ribosylnicotinamide  (cytosol)

13. Pyrazinamidase (rxn02523), EC 3.5.1.-
   H2O + Maleamate -> NH3 + Maleate  (cytosol)